AGORA2 Escherichia coli KTE115: Beta-alanine metabolism
Organism: Escherichia coli KTE115
8 reactions and 19 genes.

1. Aminobutyraldehyde Dehydrogenase (ABUTD), EC 1.2.1.-, 1.2.1.19, 1.2.1.3
   4-Aminobutanal + H2O + NAD+ -> 4-Aminobutanoate + 2 H+ + NADH  (cytosol)
   Genes: (WP_001521595.1 or WP_001595706.1 or WP_000153502.1) or A1Y1_RS16260 or (WP_001289165.1 or WP_000799961.1 or A1Y1_RS06070) or A1Y1_RS16395
   Rhea 19108; KEGG R02549; MetaNetX MNXR95191

2. 4-Aminobutyraldehyde:nad[c]+ oxidoreductase (ABUTR), EC 1.2.1.3
   4-Aminobutanal + H2O + NADP+ <-> 4-Aminobutanoate + 2 H+ + NADPH  (cytosol)
   Genes: WP_001521595.1 or WP_000153502.1 or WP_001595706.1
   MetaNetX MNXR14923

3. Aspartate 1-Decarboxylase (ASP1DC), EC 4.1.1.11, 4.1.1.15
   L-aspartate + H+ -> beta-alanine + CO2  (cytosol)
   Genes: 1182707.3.4903.peg
   Rhea 19500; KEGG R00489; MetaNetX MNXR96077

4. beta-Alanyl-N(pai)-methyl-L-histidine hydrolase (BAMHH)
   Anserine + H2O <-> 3-Methylhistidine + beta-alanine  (cytosol)
   Genes: WP_000444561.1

5. N-(D-1-carboxyethyl)-beta-alanine:NAD+ oxidoreductase(beta-alanine-forming) (CEBALAOR)
   beta-Alanopine + H2O + NAD+ <-> beta-alanine + H+ + NADH + Pyruvate  (cytosol)
   Genes: WP_000624375.1 or A1Y1_RS00755

6. N-Acetyl-beta-alanine amidohydrolase (NABALAAH)
   H2O + N-Acetyl-beta-alanine <-> Acetate + beta-alanine  (cytosol)
   Genes: WP_001595473.1 or WP_001551696.1 or A1Y1_RS20585

7. beta-Alanyl-CoA cmmonia-lyase (BACOAAL)
   beta-Alanyl-CoA <-> H+ + Ammonium + acryloyl-CoA(4-)  (cytosol)
   Genes: WP_001550390.1 or A1Y1_RS13290 or WP_000105004.1 or A1Y1_RS03170

8. Beta-Aminopropion Aldehyde:NAD+ Oxidoreductase (BAMPPALDOX)
   beta-Aminopropion aldehyde + H2O + NAD+ -> beta-alanine + 2 H+ + NADH  (cytosol)
   Genes: (WP_001521595.1 or WP_001595706.1 or WP_000153502.1) or A1Y1_RS16395
   MetaNetX MNXR95891